Cell wall biosynthesis in Streptococcus agalactiae CCUG 28551
Subsystem of AGORA2 Streptococcus agalactiae CCUG 28551, a genome-scale metabolic model of Streptococcus agalactiae CCUG 28551, version 2.01. It holds 60 reactions and 33 genes.

1. R07384 (CDPEAS)
   CMP + 2 H+ + Plasmenylethanolamine <=> 1-Alkenyl-2-acylglycerol + CDP-ethanolamine(1-)  (cytosol)
   Genes: mraY or SAG0054_RS111610
   MetaNetX MNXR17268

2. CDP-glycerol polyglycerophosphate glycerophosphotransferase (CDPGLYCGPT)
   N-Acetyl-beta-D-mannosaminyl-1,4-N-acetyl-D- glucosaminyldiphosphoundecaprenol + 45 CDPglycerol <=> 45 CMP + 45 H+ + Prenol-45n teichoic acid  (cytosol)
   MetaNetX MNXR28650

3. D-alanine-polyphosphoribitol ligase (ALAPGPL)
   45 D-alanine + 45 ATP + Prenol-45n teichoic acid => 45 AMP + 45 H2O + 45 Diphosphate + Prenol-45n teichoic acid-alanine substituted  (cytosol)
   Genes: SAG0054_RS118215 and (dltC or SAG0054_RS118220) and SAG0054_RS118230 and SAG0054_RS118225
   MetaNetX MNXR28649

4. Teichoic acid D-alanine substituted export (TECAAE)
   Peptidoglycan polymer (n-1 subunits) + Prenol-45n teichoic acid-alanine substituted <=> glycerol teichoic acid (n=45), linked, D-ala substituted + Undecaprenyl phosphate  (cytosol)
   MetaNetX MNXR28654

5. UDP-N-acetylglucosamine:undecaprenylphosphate N-acetylglucosamine -1-phosphate transferase (ACGAMT), EC 2.7.8.33
   UDP-N-acetyl-alpha-D-glucosamine(2-) + Undecaprenyl phosphate => UMP + Undecaprenyl diphospho N-acetyl-glucosamine  (cytosol)
   Genes: SAG0054_RS119730
   MetaNetX MNXR81467

6. Minor teichoic acid synthesis (n=30) (TECA4S)
   H2O + 30 UDP-N-acetyl-D-galactosamine(2-) + 30 UDPglucose <=> minor teichoic acid (acetylgalactosamine glucose phosphate, n=30) + 30 UDP + 30 UMP  (cytosol)
   MetaNetX MNXR84311

7. phospho-N-acetylmuramoyl-pentapeptide-transferase (gamma-glutamate) (PAPPT2), EC 2.7.8.13
   UDP-N-acetylmuramoyl-L-alanyl-gamma-D-glutamyl-L-lysyl-D-alanyl-D-alanine + Undecaprenyl phosphate => Undecaprenyl-diphospho-N-acetylmuramoyl-L-alanyl-gamma-D-glutamyl-L-lysyl-D-alanyl-D-alanine + UMP  (cytosol)
   Genes: SAG0054_RS111610 or mraY
   MetaNetX MNXR55822

8. UDP-N-acetylglucosamine-N-acetylmuramyl-(pentapeptide)pyrophosphoryl-undecaprenol N-acetylglucosamine transferase (UAGPT2), EC 2.4.1.227
   Undecaprenyl-diphospho-N-acetylmuramoyl-L-alanyl-gamma-D-glutamyl-L-lysyl-D-alanyl-D-alanine + UDP-N-acetyl-alpha-D-glucosamine(2-) => H+ + Undecaprenyl-diphospho-N-acetylmuramoyl-(N-acetylglucosamine)-L-alanyl-gamma-D-glutamyl-L-lysyl-D-alanyl-D-alanine + UDP  (cytosol)
   Genes: SAG0054_RS112515 or QOR44_RS02635
   MetaNetX MNXR55984

9. glutamine synthetase (uaaGgla) (GLNSP2), EC 6.3.1.2
   ATP + Ammonium + Undecaprenyl-diphospho-N-acetylmuramoyl-(N-acetylglucosamine)-L-alanyl-gamma-D-glutamyl-L-lysyl-D-alanyl-D-alanine => ADP + H+ + phosphate + Undecaprenyl-diphospho-N-acetylmuramoyl-(N-acetylglucosamine)-L-alanyl-D-isoglutaminyl-L-lysyl-D-alanyl-D-alanine  (cytosol)
   Genes: SAG0054_RS115370
   MetaNetX MNXR83020

10. phospho-N-acetylmuramoyl-pentapeptide-transferase (meso-2,6-diaminopimelate) (PAPPT3), EC 2.7.8.13
   Undecaprenyl phosphate + UDP-N-acetylmuramoyl-L-alanyl-D-glutamyl-meso-2,6-diaminopimeloyl-D-alanyl-D-alanine => Undecaprenyl-diphospho-N-acetylmuramoyl-L-alanyl-D-glutamyl-meso-2,6-diaminopimeloyl-D-alanyl-D-alanine + UMP  (cytosol)
   Genes: mraY or SAG0054_RS111610
   MetaNetX MNXR4101

11. UDP-N-acetylglucosamine-N-acetylmuramyl-(pentapeptide)pyrophosphoryl-undecaprenol N-acetylglucosamine transferase (UAGPT3), EC 2.4.1.227
   UDP-N-acetyl-alpha-D-glucosamine(2-) + Undecaprenyl-diphospho-N-acetylmuramoyl-L-alanyl-D-glutamyl-meso-2,6-diaminopimeloyl-D-alanyl-D-alanine => H+ + Undecaprenyl-diphospho-N-acetylmuramoyl-(N-acetylglucosamine)-L-ala-D-glu-meso-2,6-diaminopimeloyl-D-ala-D-ala + UDP  (cytosol)
   Genes: SAG0054_RS112515 or QOR44_RS02635
   MetaNetX MNXR55985

12. glutamine synthetase (uaagmda) (GLNSP3), EC 6.3.1.2
   ATP + Ammonium + Undecaprenyl-diphospho-N-acetylmuramoyl-(N-acetylglucosamine)-L-ala-D-glu-meso-2,6-diaminopimeloyl-D-ala-D-ala => ADP + H+ + phosphate + Undecaprenyl-diphospho-N-acetylmuramoyl-(N-acetylglucosamine)-L-alanyl-D-glutaminyl-meso-2,6-diaminopimeloyl-D-alanyl-D-alanine  (cytosol)
   Genes: SAG0054_RS115370
   MetaNetX MNXR83021

13. Peptidoglycan subunit synthesis (PEPGLY)
   Peptidoglycan polymer (n-1 subunits) + H+ + Undecaprenyl-diphospho-N-acetylmuramoyl-(N-acetylglucosamine)-L-ala-D-glu-meso-2,6-diaminopimeloyl-D-ala-D-ala => Peptidoglycan polymer (n subunits) + CO2 + Undecaprenyl diphosphate  (cytosol)
   Genes: SAG0054_RS115985 or SAG0054_RS111660 or SAG0054_RS117905
   MetaNetX MNXR67415

14. undecaprenyl-diphosphatase (UDCPDP), EC 3.6.1.27
   H2O + Undecaprenyl diphosphate => H+ + phosphate + Undecaprenyl phosphate  (cytosol)
   Genes: SAG0054_RS119740 or WP_000905327.1
   MetaNetX MNXR55989

15. Teichoic acid glucose substituted export (TECAGE)
   Peptidoglycan polymer (n-1 subunits) + Prenol-45n teichoic acid-glucose substituted <=> glycerol teichoic acid (n=45), linked, glucose substituted + Undecaprenyl phosphate  (cytosol)
   MetaNetX MNXR28653

16. Teichoic acid unsubstituted export (TECAUE)
   Peptidoglycan polymer (n-1 subunits) + Prenol-45n teichoic acid <=> glycerol teichoic acid (n=45), linked, unsubstituted + Undecaprenyl phosphate  (cytosol)
   MetaNetX MNXR28652

17. Polyglycerol-phosphate alpha-glucosyltransferase (PGPGT)
   Prenol-45n teichoic acid + 45 UDPglucose <=> 45 H+ + Prenol-45n teichoic acid-glucose substituted + 45 UDP  (cytosol)
   MetaNetX MNXR80491

18. Ethanolamine ammonia-lyase (ETHAAL), EC 4.3.1.7
   Ethanolamine => Acetaldehyde + Ammonium  (cytosol)
   Genes: WP_000572887.1 or SAG0054_RS118905
   Rhea 15316; KEGG R00749; MetaNetX MNXR97968

19. glucosamine-1-phosphate N-acetyltransferase (G1PACT), EC 2.3.1.157
   Acetyl-CoA + D-Glucosamine 1-phosphate => N-Acetyl-D-glucosamine 1-phosphate + CoA + H+  (cytosol)
   Genes: 1105254.3.1917_5_4.peg
   MetaNetX MNXR2417

20. glutamine synthetase (uaaAgld) (GLNSP1), EC 6.3.1.2
   ATP + Ammonium + Undecaprenyl-diphospho-N-acetylmuramoyl-(N-acetylglucosamine)-L-alanyl-D-glutamyl-L-lysyl-D-alanyl-D-alanine => ADP + H+ + phosphate + Undecaprenyl-diphospho-N-acetylmuramoyl-(N-acetylglucosamine)-L-alanyl-D-glutaminyl-L-lysyl-D-alanyl-D-alanine  (cytosol)
   Genes: SAG0054_RS115370
   MetaNetX MNXR83019

21. Hexadecanoyl(palmitoyl)-glycerol-3-phosphate O-acyltransferase (HDG3PACT)
   Glycerol 3-phosphate + fa6coa,Iso-C16:0 CoA Isohexadecanoyl-CoA <=> 1-hexadecanoyl-sn-glycerol 3-phosphate + CoA  (cytosol)
   Genes: WP_001021319.1 or (SAG0054_RS121545 and SAG0054_RS116245)
   MetaNetX MNXR80496

22. isoheptadecanoyl-UDP-glucosyltransferase (monoglucosyl) (IHDUDPMG)
   1,2-Diisoheptadecanoyl-sn-glycerol + UDPglucose <=> H+ + Monoglucosyl-1,2 diisoheptadecanoylglycerol + UDP  (cytosol)
   MetaNetX MNXR80528

23. isoheptadecanoyl-UDP-glucosyltransferase (diglucosyl) (IHDUDPG)
   Monoglucosyl-1,2 diisoheptadecanoylglycerol + UDPglucose <=> Diglucosyl-1,2 diisoheptadecanoylglycerol + H+ + UDP  (cytosol)
   MetaNetX MNXR80519

24. isoheptadecanoyl-lipoteichoic acid synthesis (n=24), linked, unsubstituted (TECA1SI17), EC 2.7.8.12
   24 CDPglycerol + Diglucosyl-1,2 diisoheptadecanoylglycerol <=> 24 CMP + 24 H+ + Isoheptadecanoyllipoteichoic acid (n=24), linked, unsubstituted  (cytosol)
   MetaNetX MNXR28749

25. Isoheptadecanoyl-lipoteichoic acid synthesis n=24 linked glucose substituted (TECA2SI17)
   Isoheptadecanoyllipoteichoic acid (n=24), linked, unsubstituted + 24 UDPglucose <=> 24 H+ + Isoheptadecanoyllipoteichoic acid (n=24), linked, glucose substituted + 24 UDP  (cytosol)
   MetaNetX MNXR80537

26. Isoheptadecanoyl-lipoteichoic acid synthesis n=24 unlinked D-alanine substituted (TECA3SI17)
   24 D-alanine + 24 ATP + Isoheptadecanoyllipoteichoic acid (n=24), linked, unsubstituted => 24 AMP + 24 H2O + Isoheptadecanoyllipoteichoic acid (n=24), linked, D-alanine substituted + 24 Diphosphate  (cytosol)
   Genes: SAG0054_RS118215
   MetaNetX MNXR28776

27. isoheptadecanoyl-lipoteichoic acid synthesis (n=24), linked, N-acetylglucosamine substituted (TECA5SI17), EC 2.7.8.-
   Isoheptadecanoyllipoteichoic acid (n=24), linked, unsubstituted + 24 UDP-N-acetyl-alpha-D-glucosamine(2-) <=> 24 H+ + Isoheptadecanoyllipoteichoic acid (n=24), linked, N-acetyl-D-glucosamine + 24 UDP  (cytosol)
   Genes: SAG0054_RS119730
   MetaNetX MNXR67457

28. phosphoglucosamine mutase (PGAMT), EC 5.4.2.10
   D-Glucosamine 1-phosphate <=> D-Glucosamine 6-phosphate  (cytosol)
   Genes: 1105254.3.1819_3.peg
   MetaNetX MNXR4183

29. Stearoyl-glycerol-3-phosphate O-acyltransferase (SGAT)
   Glycerol 3-phosphate + Stearoyl-CoA (n-C18:0CoA) => 1-octadecanoyl-sn-glycerol 3-phosphate + CoA  (cytosol)
   Genes: WP_001021319.1 or (SAG0054_RS121545 and SAG0054_RS116245)
   MetaNetX MNXR92341

30. Stearoyl-UDP-glucosyltransferase monoglucosyl (SUDPMGT)
   1,2-Diacyl-sn-glycerol (dioctadecanoyl, n-C18:0) + UDPglucose => H+ + Monoglucosyl-1,2 distearoylglycerol + UDP  (cytosol)
   MetaNetX MNXR94335

31. Stearoyl-UDP-glucosyltransferase diglucosyl (SUDPDGT)
   Monoglucosyl-1,2 distearoylglycerol + UDPglucose => Diglucosyl-1,2 distearoylglycerol + H+ + UDP  (cytosol)
   MetaNetX MNXR80518

32. stearoyl-lipoteichoic acid synthesis (n=24), linked, unsubstituted (TECA1S180), EC 2.7.8.12
   24 CDPglycerol + Diglucosyl-1,2 distearoylglycerol <=> 24 CMP + 24 H+ + Stearoyllipoteichoic acid (n=24), linked, unsubstituted  (cytosol)
   MetaNetX MNXR28748

33. Stearoyl-lipoteichoic acsd synthesis n=24 linked glucose substituted (TECA2S180)
   Stearoyllipoteichoic acid (n=24), linked, unsubstituted + 24 UDPglucose <=> 24 H+ + Stearoyllipoteichoic acid (n=24), linked, glucose substituted + 24 UDP  (cytosol)
   MetaNetX MNXR80536

34. Stearoyl-lipoteichoic acid synthesis n=24 unlinked D-alanine substituted (TECA3S180)
   24 D-alanine + 24 ATP + Stearoyllipoteichoic acid (n=24), linked, unsubstituted => 24 AMP + 24 H2O + 24 Diphosphate + Stearoyllipoteichoic acid (n=24), linked, D-alanine substituted  (cytosol)
   Genes: SAG0054_RS118215
   MetaNetX MNXR28775

35. stearoyl-lipoteichoic acid synthesis (n=24), linked, N-acetylglucosamine substituted (TECA5S180), EC 2.7.8.-
   Stearoyllipoteichoic acid (n=24), linked, unsubstituted + 24 UDP-N-acetyl-alpha-D-glucosamine(2-) <=> 24 H+ + Stearoyllipoteichoic acid (n=24), linked, N-acetyl-D-glucosamine + 24 UDP  (cytosol)
   Genes: SAG0054_RS119730
   MetaNetX MNXR67456

36. Tetradecanoyl-CoA(myristoyl)-glycerol-3-phosphate O-acyltransferase (TDG3PACT)
   Glycerol 3-phosphate + Tetradecanoyl-CoA (n-C14:0CoA) <=> 1-tetradecanoyl-sn-glycerol 3-phosphate + CoA  (cytosol)
   Genes: WP_001021319.1 or (SAG0054_RS121545 and SAG0054_RS116245)
   MetaNetX MNXR28660

37. DTDP-4-Dehydrorhamnose 3, 5-Epimerase (TDPDRE), EC 5.1.3.13
   dTDP-4-dehydro-6-deoxy-alpha-D-glucose(2-) => dTDP-4-dehydro-6-deoxy-L-mannose(2-)  (cytosol)
   Genes: WP_000139159.1 or SAG0054_RS117810
   MetaNetX MNXR74752

38. anteisoheptadecanoyl-lipoteichoic acid synthesis (n=24), linked, unsubstituted (TECA1SAI17), EC 2.7.8.12
   24 CDPglycerol + Diglucosyl-1,2 dianteisoheptadecanoylglycerol <=> Anteisoheptadecanoyllipoteichoic acid (n=24), linked, unsubstituted + 24 CMP + 24 H+  (cytosol)
   MetaNetX MNXR28750

39. Anteisoheptadecanoyl-lipoteichoic acid synthesis n=24 linked glucose substituted (TECA2SAI17)
   Anteisoheptadecanoyllipoteichoic acid (n=24), linked, unsubstituted + 24 UDPglucose <=> Anteisoheptadecanoyllipoteichoic acid (n=24), linked, glucose substituted + 24 H+ + 24 UDP  (cytosol)
   MetaNetX MNXR80538

40. Anteisoheptadecanoyl-lipoteichoic acid synthesis n=24 unlinked D-alanine substituted (TECA3SAI17)
   Anteisoheptadecanoyllipoteichoic acid (n=24), linked, unsubstituted + 24 D-alanine + 24 ATP => Anteisoheptadecanoyllipoteichoic acid (n=24), linked, D-alanine substituted + 24 AMP + 24 H2O + 24 Diphosphate  (cytosol)
   Genes: SAG0054_RS118215
   MetaNetX MNXR28777

41. anteisoheptadecanoyl-lipoteichoic acid synthesis (n=24), linked, N-acetylglucosamine substituted (TECA5SAI17), EC 2.7.8.-
   Anteisoheptadecanoyllipoteichoic acid (n=24), linked, unsubstituted + 24 UDP-N-acetyl-alpha-D-glucosamine(2-) <=> Anteisoheptadecanoyllipoteichoic acid (n=24), linked, N-acetyl-D-glucosamine + 24 H+ + 24 UDP  (cytosol)
   Genes: SAG0054_RS119730
   MetaNetX MNXR67458

42. Myristoyl-lipoteichoic acid synthesis n=24 unlinked D-alanine substituted (TECA3S140)
   24 D-alanine + 24 ATP + Myristoyllipoteichoic acid (n=24), linked, unsubstituted => 24 AMP + 24 H2O + Myristoyllipoteichoic acid (n=24), linked, D-alanine substituted + 24 Diphosphate  (cytosol)
   Genes: SAG0054_RS118215
   MetaNetX MNXR94336

43. Palmitoyl-lipoteichoic acid synthesis n=24 unlinked D-alanine substituted (TECA3S160)
   24 D-alanine + 24 ATP + Palmitoyllipoteichoic acid (n=24), linked, unsubstituted => 24 AMP + 24 H2O + Palmitoyllipoteichoic acid (n=24), linked, D-alanine substituted + 24 Diphosphate  (cytosol)
   Genes: SAG0054_RS118215
   MetaNetX MNXR28773

44. Anteisopentadecanoyl-lipoteichoic acid synthesis n=24 unlinked D-alanine substituted (TECA3SAI15)
   Anteisopentadecanoyllipoteichoic acid (n=24), linked, unsubstituted + 24 D-alanine + 24 ATP => Anteisopentadecanoyllipoteichoic acid (n=24), linked, D-alanine substituted + 24 AMP + 24 H2O + 24 Diphosphate  (cytosol)
   Genes: SAG0054_RS118215
   MetaNetX MNXR80543

45. Isotetradecanoyl-lipoteichoic acid synthesis n=24 unlinked D-alanine substituted (TECA3SI14)
   24 D-alanine + 24 ATP + Isotetradecanoyllipoteichoic acid (n=24), linked, unsubstituted => 24 AMP + 24 H2O + Isotetradecanoyllipoteichoic acid (n=24), linked, D-alanine substituted + 24 Diphosphate  (cytosol)
   Genes: SAG0054_RS118215
   MetaNetX MNXR28778

46. Isopentadecanoyl-lipoteichoic acid synthesis n=24 unlinked D-alanine substituted (TECA3SI15)
   24 D-alanine + 24 ATP + Isopentadecanoyllipoteichoic acid (n=24), linked, unsubstituted => 24 AMP + 24 H2O + Isopentadecanoyllipoteichoic acid (n=24), linked, D-alanine substituted + 24 Diphosphate  (cytosol)
   Genes: SAG0054_RS118215
   MetaNetX MNXR28779

47. Isohexadecanoyl-lipoteichoic acid synthesis n=24 unlinked D-alanine substituted (TECA3SI16)
   24 D-alanine + 24 ATP + Isohexadecanoyllipoteichoic acid (n=24), linked, unsubstituted => 24 AMP + 24 H2O + Isohexadecanoyllipoteichoic acid (n=24), linked, D-alanine substituted + 24 Diphosphate  (cytosol)
   Genes: SAG0054_RS118215
   MetaNetX MNXR28781

48. myristoyl-lipoteichoic acid synthesis (n=24), linked, N-acetylglucosamine substituted (TECA5S140), EC 2.7.8.-
   Myristoyllipoteichoic acid (n=24), linked, unsubstituted + 24 UDP-N-acetyl-alpha-D-glucosamine(2-) <=> 24 H+ + Myristoyllipoteichoic acid (n=24), linked, N-acetyl-D-glucosamine + 24 UDP  (cytosol)
   Genes: SAG0054_RS119730
   MetaNetX MNXR67455

49. palmitoyl-lipoteichoic acid synthesis (n=24), linked, N-acetylglucosamine substituted (TECA5S160), EC 2.7.8.-
   Palmitoyllipoteichoic acid (n=24), linked, unsubstituted + 24 UDP-N-acetyl-alpha-D-glucosamine(2-) <=> 24 H+ + Palmitoyllipoteichoic acid (n=24), linked, N-acetyl-D-glucosamine + 24 UDP  (cytosol)
   Genes: SAG0054_RS119730
   MetaNetX MNXR67454

50. anteisopentadecanoyl-lipoteichoic acid synthesis (n=24), linked, N-acetylglucosamine substituted (TECA5SAI15), EC 2.7.8.-
   Anteisopentadecanoyllipoteichoic acid (n=24), linked, unsubstituted + 24 UDP-N-acetyl-alpha-D-glucosamine(2-) <=> Anteisopentadecanoyllipoteichoic acid (n=24), linked, N-acetyl-D-glucosamine + 24 H+ + 24 UDP  (cytosol)
   Genes: SAG0054_RS119730
   MetaNetX MNXR67461

51. isotetradecanoyl-lipoteichoic acid synthesis (n=24), linked, N-acetylglucosamine substituted (TECA5SI14), EC 2.7.8.-
   Isotetradecanoyllipoteichoic acid (n=24), linked, unsubstituted + 24 UDP-N-acetyl-alpha-D-glucosamine(2-) <=> 24 H+ + Isotetradecanoyllipoteichoic acid (n=24), linked, N-acetyl-D-glucosamine + 24 UDP  (cytosol)
   Genes: SAG0054_RS119730
   MetaNetX MNXR67459

52. isopentadecanoyl-lipoteichoic acid synthesis (n=24), linked, N-acetylglucosamine substituted (TECA5SI15), EC 2.7.8.-
   Isopentadecanoyllipoteichoic acid (n=24), linked, unsubstituted + 24 UDP-N-acetyl-alpha-D-glucosamine(2-) <=> 24 H+ + Isopentadecanoyllipoteichoic acid (n=24), linked, N-acetyl-D-glucosamine + 24 UDP  (cytosol)
   Genes: SAG0054_RS119730
   MetaNetX MNXR67460

53. isohexadecanoyl-lipoteichoic acid synthesis (n=24), linked, N-acetylglucosamine substituted (TECA5SI16), EC 2.7.8.-
   Isohexadecanoyllipoteichoic acid (n=24), linked, unsubstituted + 24 UDP-N-acetyl-alpha-D-glucosamine(2-) <=> 24 H+ + Isohexadecanoyllipoteichoic acid (n=24), linked, N-acetyl-D-glucosamine + 24 UDP  (cytosol)
   Genes: SAG0054_RS119730
   MetaNetX MNXR67462

54. UDP-N-acetylenolpyruvoylglucosamine reductase (UAPGR), EC 1.1.1.158
   H+ + NADPH + UDP-N-acetyl-3-O-(1-carboxyvinyl)-D-glucosamine => NADP+ + UDP-N-acetylmuramate  (cytosol)
   Genes: murB or SAG0054_RS121235
   MetaNetX MNXR55988

55. UDP-N-acetylmuramoyl-L-alanine synthetase (UAMAS), EC 6.3.2.8
   L-alanine + ATP + UDP-N-acetylmuramate => ADP + H+ + phosphate + UDP-N-acetylmuramoyl-L-alanine  (cytosol)
   Genes: SAG0054_RS114155
   MetaNetX MNXR55986

56. UDP-N-acetylmuramoyl-L-alanyl-D-glutamate synthetase (UAMAGS), EC 6.3.2.9
   ATP + D-Glutamate + UDP-N-acetylmuramoyl-L-alanine => ADP + H+ + phosphate + UDP-N-acetylmuramoyl-L-alanyl-D-glutamate  (cytosol)
   Genes: SAG0054_RS112520 or murD
   MetaNetX MNXR5205

57. UDP-N-acetylmuramoyl-L-alanyl-D-glutamate:L-lysine ligase (AMAGLL)
   ATP + L-lysine + UDP-N-acetylmuramoyl-L-alanyl-D-glutamate <=> ADP + H+ + phosphate + UDP-N-acetylmuramoyl-L-alanyl-alpha-D-glutamyl-L-lysine  (cytosol)
   Genes: QOR44_RS02240 or SAG0054_RS118000

58. UDP-N-acetylmuramoyl-L-alanyl-D-glutamyl-meso-2,6-diaminopimelate synthetase (UAAGDS), EC 6.3.2.13
   meso-2,6-Diaminoheptanedioate + ATP + UDP-N-acetylmuramoyl-L-alanyl-D-glutamate => ADP + H+ + phosphate + UDP-N-acetylmuramoyl-L-alanyl-D-gamma-glutamyl-meso-2,6-diaminopimelate  (cytosol)
   MetaNetX MNXR5186

59. UDP-N-acetylmuramoyl-L-alanyl-D-glutamyl-meso-2,6-diaminopimeloyl-D-alanyl-D-alanine synthetase (UGMDDS), EC 6.3.2.15
   D-Alanyl-D-alanine + ATP + UDP-N-acetylmuramoyl-L-alanyl-D-gamma-glutamyl-meso-2,6-diaminopimelate => ADP + H+ + phosphate + UDP-N-acetylmuramoyl-L-alanyl-D-glutamyl-meso-2,6-diaminopimeloyl-D-alanyl-D-alanine  (cytosol)
   MetaNetX MNXR5251

60. Undecaprenyl diphosphate synthase (UDCPDPS), EC 2.5.1.31
   Farnesyl diphosphate + 8 Isopentenyl diphosphate => 8 Diphosphate + Undecaprenyl diphosphate  (cytosol)
   Genes: SAG0054_RS114335
   MetaNetX MNXR55990